Aromatic Compound degradation in an organism or community that the file does not name
Subsystem of 793 (emmaatlls/git_repository_emma), a genome-scale metabolic model of an organism or community that the file does not name. It holds 6 reactions and 4 genes.
The model file names no subsystems; reactions are grouped by the subsystem or pathway that their identifiers have in BiGG, VMH, KEGG or MetaCyc, so a group may be only a fragment of its pathway.

reaction | equation | compartment | EC | gene rule | PMID
Benzaldehyde dehydrogenase | Benzaldehyde + H2O + NAD+ <=> Benzoate + 2 H+ + NADH | cytosol | 1.2.1.28, 1.2.1.29 | COIDJP_01289 | -
Benzoate CoA ligase | ATP + Benzoate + CoA + 4 H+ => AMP + Benzoyl-CoA + Diphosphate | cytosol | 6.2.1.25 | - | -
Benzoylsuccinyl-CoA thiolase | CoA + 4 H+ + O-Succinylbenzoyl-CoA <=> Benzoyl-CoA + Succinyl-CoA | cytosol | - | - | -
Phenylitaconyl-CoA hydratase | H2O + E-Phenylitaconyl-CoA <=> (Hydroxymethylphenyl)succinyl-CoA | cytosol | 4.2.1.- | COIDJP_03006 | -
2-[hydroxy(phenyl)methyl]-succinyl-CoA dehydrogenase | (Hydroxymethylphenyl)succinyl-CoA + NAD+ <=> H+ + NADH + O-Succinylbenzoyl-CoA | cytosol | - | COIDJP_00523 | -
4-hydroxybenzaldehyde dehydrogenase | 4-Hydroxybenzaldehyde + H2O + NAD+ <=> 4-Hydroxybenzoate + 2 H+ + NADH | cytosol | 1.2.1.28, 1.2.1.64 | COIDJP_01289 or COIDJP_02862 | -

Genes: COIDJP_01289, COIDJP_00523, COIDJP_03006, COIDJP_02862